Alanine and aspartate metabolism in Lactobacillus buchneri NRRL B 30929
Subsystem of AGORA2 Lactobacillus buchneri NRRL B 30929, a genome-scale metabolic model of Lactobacillus buchneri NRRL B 30929, version 2.01. It holds 9 reactions and 12 genes.
Reactions are grouped by the subsystem they have in other AGORA2 strains.

- L-alanine ⇌ D-alanine in the cytoplasm. Alanine Racemase (EC 5.1.1.1), encoded by 511437.3.1661.peg.
- 2 D-alanine + ATP → ADP + D-Alanyl-D-alanine + proton + hydrogenphosphate in the cytoplasm. D-alanine--D-alanine ligase (EC 6.3.2.4), no gene assigned.
- N-acetyl-L-aspartate(2-) + Water → Acetate + L-aspartate in the cytoplasm. N-Acetyl-L-Aspartate Amidohydrolase (EC 3.5.1.15), encoded by LBUC_RS06635.
- L-aspartate + ATP + L-citrulline → AMP + N(omega)-(L-Arginino)succinate + proton + Diphosphate in the cytoplasm. Argininosuccinate Synthase (EC 6.3.4.5), encoded by 511437.3.848_23.peg.
- N(omega)-(L-Arginino)succinate ⇌ L-arginine + Fumarate in the cytoplasm. Argininosuccinate Lyase (EC 4.3.2.1), encoded by 511437.3.590_25.peg or 511437.3.849_26.peg.
- L-aspartate + ATP + L-glutamine + Water → AMP + L-asparagine + L-glutamate + proton + Diphosphate in the cytoplasm. Asparagine Synthase (Glutamine-Hydrolysing) (EC 6.3.5.4), encoded by 511437.3.1330_11.peg.
- L-asparagine + Water → L-aspartate + Ammonium in the cytoplasm. L-Asparagine Amidohydrolase / Cyanoamino Acid Metabolism / Nitrogen Metabolism Ec:3.5.1.1 Ec:3.5.1.38, encoded by 511437.3.2064_15.peg.
- L-aspartate → Fumarate + Ammonium in the cytoplasm. L-aspartase (EC 4.3.1.1), encoded by LBUC_RS04225 or WP_013727623.1.
- 2-Oxoglutarate + L-aspartate ⇌ L-glutamate + Oxaloacetate in the cytoplasm. Aspartate Transaminase (EC 2.6.1.1), encoded by 511437.3.1162.peg or 511437.3.234.peg or 511437.3.399.peg.